Arginine and proline metabolism in Bacteroides sp 4 3 47FAA
Subsystem of AGORA2 Bacteroides sp 4 3 47FAA, a genome-scale metabolic model of Bacteroides sp 4 3 47FAA, version 2.01. It holds 19 reactions and 20 genes.

1. N-acetylornithine carbamoyltransferase, EC 2.1.3.9
   N(2)-acetyl-L-ornithine + Carbamoyl phosphate -> N-Acetyl-L-citrulline + hydrogenphosphate  (cytosol)
   Genes: 457394.3.peg.1724

2. acetylornithine transaminase, EC 2.6.1.11
   N(2)-acetyl-L-ornithine + 2-Oxoglutarate <-> 2-acetamido-5-oxopentanoate + L-glutamate  (cytosol)
   Genes: 457394.3.1770_7.peg

3. glutamate 5-kinase, EC 2.7.2.11
   ATP + L-glutamate -> ADP + L-Glutamate 5-phosphate  (cytosol)
   Genes: 457394.3.1726.peg

4. Glutamate-5-semialdehyde dehydrogenase, reversible, EC 1.2.1.41
   L-Glutamate 5-phosphate + proton + Nicotinamide adenine dinucleotide phosphate - reduced <-> L-Glutamate 5-semialdehyde + Nicotinamide adenine dinucleotide phosphate + hydrogenphosphate  (cytosol)
   Genes: 457394.3.1725.peg

5. ornithine transacetylase, EC 2.3.1.35
   N(2)-acetyl-L-ornithine + L-glutamate <-> N-acetyl-L-glutamate(2-) + Ornithine  (cytosol)
   Genes: 457394.3.2214_17.peg

6. acetylglutamate kinase, EC 2.7.2.8
   N-acetyl-L-glutamate(2-) + ATP -> N-acetyl-L-gamma-glutamyl phosphate(3-) + ADP  (cytosol)
   Genes: 457394.3.peg.107

7. ornithine transaminase, EC 2.6.1.13
   2-Oxoglutarate + Ornithine -> L-Glutamate 5-semialdehyde + L-glutamate  (cytosol)
   Genes: 457394.3.peg.2337

8. arginine decarboxylase, EC 4.1.1.19
   L-arginine + proton -> agmatinium(2+) + Carbon dioxide  (cytosol)
   Genes: 457394.3.peg.108

9. Agmantine deiminase, EC 3.5.3.12
   agmatinium(2+) + Water -> N-Carbamoylputrescine + Ammonium  (cytosol)
   Genes: 457394.3.peg.1387

10. N-Carbamoylputrescine amidase, EC 3.5.1.53
   Water + 2 proton + N-Carbamoylputrescine -> Carbon dioxide + Ammonium + Putrescine  (cytosol)
   Genes: 457394.3.peg.1388

11. L-Erythro-4-Hydroxyglutamate:2-Oxoglutarate Aminotransferase, EC 2.6.1.1
   2-Oxoglutarate + erythro-4-hydroxy-L-glutamate(1-) -> 4-hydroxy-2-oxoglutarate(2-) + L-glutamate  (cytosol)
   Genes: 457394.3.peg.1036 or 457394.3.peg.1543 or 457394.3.peg.1979 or 457394.3.peg.2407 or 457394.3.peg.857

12. 2-dehydro-3-deoxy-phosphogluconate aldolase, EC 4.1.2.14
   4-hydroxy-2-oxoglutarate(2-) <-> glyoxylate + Pyruvate  (cytosol)
   Genes: 457394.3.peg.3869

13. methylthioadenosine nucleosidase, EC 3.2.2.16
   5-Methylthioadenosine + Water -> 5-Methylthio-D-ribose + Adenine  (cytosol)
   Genes: 457394.3.peg.235

14. L-ProlineNADP+ 5-oxidoreductase, EC 1.5.1.2
   Nicotinamide adenine dinucleotide phosphate + L-proline <-> 1-Pyrroline-5-carboxylate + 2 proton + Nicotinamide adenine dinucleotide phosphate - reduced  (cytosol)
   Genes: 457394.3.peg.1768

15. L-ProlineNAD+ 5-Oxidoreductase, EC 1.5.1.2, 1.5.99.8
   Nicotinamide adenine dinucleotide + L-proline -> 1-Pyrroline-5-carboxylate + 2 proton + Nicotinamide adenine dinucleotide - reduced  (cytosol)
   Genes: 457394.3.peg.1768

16. Proline Dehydrogenase, EC 1.5.-.-, 1.5.99.8
   Flavin adenine dinucleotide oxidized + L-proline -> 1-Pyrroline-5-carboxylate + Flavin adenine dinucleotide reduced + proton  (cytosol)
   Genes: 457394.3.peg.2802

17. Proline dehydrogenase (trans-4-Hydroxy-L-proline), EC 1.5.99.8
   trans-4-hydroxy-L-proline + Flavin adenine dinucleotide oxidized <-> L-1-Pyrroline-3-hydroxy-5-carboxylate + Flavin adenine dinucleotide reduced + proton  (cytosol)
   Genes: 457394.3.peg.2802

18. Spermidine acetyltransferase, EC 2.3.1.57
   Acetyl-CoA + Spermidine -> N(1)-acetylspermidinium(2+) + Coenzyme A + proton  (cytosol)
   Genes: 457394.3.peg.3386

19. Spermidine acetyltransferase (N8), EC 2.3.1.57, 2.6.1.29
   Acetyl-CoA + Spermidine -> Coenzyme A + proton + N(8)-acetylspermidinium(2+)  (cytosol)
   Genes: 457394.3.peg.3386

Genes: 457394.3.peg.107, 457394.3.peg.1724, 457394.3.1770_7.peg, 457394.3.peg.1387, 457394.3.peg.108, 457394.3.peg.3869, 457394.3.peg.1036, 457394.3.peg.1543, 457394.3.peg.1979, 457394.3.peg.2407, 457394.3.peg.857, 457394.3.1725.peg, 457394.3.1726.peg, 457394.3.peg.235, 457394.3.peg.1388, 457394.3.peg.2337, 457394.3.2214_17.peg, 457394.3.peg.1768, 457394.3.peg.2802, 457394.3.peg.3386